Folate metabolism in Staphylococcus aureus subsp aureus VCU006
Subsystem of AGORA2 Staphylococcus aureus subsp aureus VCU006, a genome-scale metabolic model of Staphylococcus aureus subsp aureus VCU006, version 2.01. It holds 24 reactions and 18 genes.

reaction | equation | compartment | EC | gene rule | PMID
ADCS: 4-amino-4-deoxychorismate synthase | chorismate + L-glutamine => 4-amino-4-deoxychorismate + L-glutamate | cytosol | 2.6.1.85 | 904313.3.2205_21.peg or 904313.3.2206_22.peg | -
ADCL: 4-aminobenzoate synthase | 4-amino-4-deoxychorismate => 4-Aminobenzoate + H+ + Pyruvate | cytosol | 4.1.3.38 | 904313.3.2207.peg | -
DHPS: dihydropteroate synthase | 2-Amino-4-hydroxy-6-hydroxymethyl-7,8-dihydropteridine + 4-Aminobenzoate => Dihydropteroate + H2O | cytosol | 2.5.1.15 | SEVCU006_RS06355 | -
DHFS: dihydrofolate synthase | ATP + Dihydropteroate + L-glutamate => ADP + 7,8-Dihydrofolate + H+ + phosphate | cytosol | 6.3.2.12 | 904313.3.1384_11_19.peg | -
DHFOR2: dihydrofolate reductase | 7,8-Dihydrofolate + NADP+ <=> Folate + NADPH | cytosol | 1.5.1.3 | SEVCU006_RS13635 | -
DHFR: Dihydrofolate Reductase | 7,8-Dihydrofolate + H+ + NADPH <=> NADP+ + 5,6,7,8-Tetrahydrofolate | cytosol | 1.5.1.3 | 904313.3.1982_12.peg | -
FPGS_tm: TetrahydrofolateL-glutamate gamma-ligase (ADP-forming) | ATP + L-glutamate + 5,6,7,8-Tetrahydrofolate => ADP + H+ + phosphate + Tetrahydrofolyl-[Glu](2) | cytosol | 6.3.2.17 | 904313.3.1384_11_19.peg | -
FTHFL: Formate-Tetrahydrofolate Ligase | ATP + Formate + 5,6,7,8-Tetrahydrofolate => 10-Formyltetrahydrofolate + ADP + phosphate | cytosol | 6.3.2.17 | SEVCU006_RS10910 | -
FPGS7: Folylpolyglutamate Synthetase (10Fthf) | 10-Formyltetrahydrofolate + ATP + 4 L-glutamate => 10-formyltetrahydrofolate-[Glu](5) + ADP + 3 H2O + H+ + phosphate | cytosol | 6.3.2.17 | SEVCU006_RS10530 and SEVCU006_RS10530 | -
MTHFC: Methenyltetrahydrofolate Cyclohydrolase | H2O + 5,10-Methenyltetrahydrofolate <=> 10-Formyltetrahydrofolate + H+ | cytosol | 3.5.4.9 | SEVCU006_RS10910 or (SEVCU006_RS09840 and SEVCU006_RS09840) | -
FOLD3: dihydropteroate synthase | 2-Amino-4-hydroxy-6-hydroxymethyl-7,8-dihydropteridine diphosphate + 4-Aminobenzoate => Dihydropteroate + Diphosphate | cytosol | 2.5.1.15 | 904313.3.579.peg | -
AKP1: alkaline phosphatase (Dihydroneopterin) | 7,8-dihydroneopterin 3-triphosphate(4-) + 3 H2O => Dihydroneopterin + 2 H+ + 3 phosphate | cytosol | 3.1.3.1 | SEVCU006_RS16100 | -
DHNPA: dihydroneopterin aldolase | Dihydroneopterin => 2-Amino-4-hydroxy-6-hydroxymethyl-7,8-dihydropteridine + glycolaldehyde | cytosol | 4.1.2.25 | 904313.3.578_7.peg | -
HPPK: 2-amino-4-hydroxy-6-hydroxymethyldihydropteridine diphosphokinase | 2-Amino-4-hydroxy-6-hydroxymethyl-7,8-dihydropteridine + ATP => 2-Amino-4-hydroxy-6-hydroxymethyl-7,8-dihydropteridine diphosphate + AMP + H+ | cytosol | 2.7.6.3 | 904313.3.577.peg | -
DAPMDH: Meso-diaminopimelate D-dehydrogenase | meso-2,6-Diaminoheptanedioate + H2O + NADP+ <=> H+ + L-2-Amino-6-oxopimelate + NADPH + Ammonium | cytosol | 1.4.1.16 | 904313.3.1956.peg | -
DNTPPA: Dihydroneopterin triphosphate pyrophosphatase | 7,8-dihydroneopterin 3-triphosphate(4-) + H2O => Dihydroneopterin monophosphate + H+ + Diphosphate | cytosol | 3.6.1.- | - | -
DNMPPA: Dihydroneopterin monophosphate dephosphorylase | Dihydroneopterin monophosphate + H2O => Dihydroneopterin + phosphate | cytosol | 3.6.1.- | - | -
FTHFCL: 5-Formethyltetrahydrofolate Cyclo-Ligase | 5-formyltetrahydrofolate(2-) + ATP => ADP + 5,10-Methenyltetrahydrofolate + phosphate | cytosol | 6.3.3.2 | SEVCU006_RS10010 | -
MTHFD: Methylenetetrahydrofolate Dehydrogenase (NADP) | 5,10-Methylenetetrahydrofolate + NADP+ <=> 5,10-Methenyltetrahydrofolate + NADPH | cytosol | 1.5.1.5 | SEVCU006_RS09840 and SEVCU006_RS09840 | -
METFR: methylenetetrahydrofolate reductase NADPH2 | 5-Methyltetrahydrofolate + NADP+ <=> 2 H+ + 5,10-Methylenetetrahydrofolate + NADPH | cytosol | 1.5.1.20 | SEVCU006_RS08280 | -
r0120: GTP 7, 8-8, 9-Dihydrolase | GTP + H2O => Formamidopyrimidine nucleoside triphosphate | cytosol | 3.5.4.16 | SEVCU006_RS05290 | -
r0775: Formamidopyrimidine Nucleoside Triphosphate 7, 8-8, 9-Dihydrolase | Formamidopyrimidine nucleoside triphosphate + H2O => 2,5-Diaminopyrimidine nucleoside triphosphate + Formate + H+ | cytosol | 3.5.4.16 | SEVCU006_RS05290 | -
r0777: GTP 7, 8-8, 9-Dihydrolase | 2,5-Diaminopyrimidine nucleoside triphosphate => 2,5-Diamino-6-(5-triphosphoryl-3,4-trihydroxy-2-oxopentyl)- amino-4-oxopyrimidine | cytosol | 3.5.4.16 | SEVCU006_RS05290 | -
r0708: 2-Amino-4-Hydroxy-6- (Erythro-1, 2, 3-Trihydroxypropyl) Dihydropteridine Triphosphate 7, 8-8, 9-Dihydrolase | 7,8-dihydroneopterin 3-triphosphate(4-) + H2O => 2,5-Diamino-6-(5-triphosphoryl-3,4-trihydroxy-2-oxopentyl)- amino-4-oxopyrimidine | cytosol | 3.5.4.16 | SEVCU006_RS05290 | -

Genes: 904313.3.2207.peg, 904313.3.2205_21.peg, 904313.3.2206_22.peg, SEVCU006_RS16100, 904313.3.1956.peg, SEVCU006_RS13635, 904313.3.1982_12.peg, 904313.3.1384_11_19.peg, 904313.3.578_7.peg, SEVCU006_RS06355, 904313.3.579.peg, SEVCU006_RS10530, SEVCU006_RS10010, SEVCU006_RS10910, 904313.3.577.peg, SEVCU006_RS08280, SEVCU006_RS09840, SEVCU006_RS05290